# Cardiolipin Biosynthesis CL(i-12:0/i-24:0/i-12:0/i-20:0) (SMP0054736, PW055644)

Organism: Homo sapiens
Category: Disease

## Summary
Cardiolipin (CL) is an important component of the inner mitochondrial membrane where it constitutes about 20% of the total lipid composition. It is essential for the optimal function of numerous enzymes that are involved in mitochondrial energy metabolism. (Wikipedia) Cardiolipin biosynthesis occurs mainly in the mitochondria, but there also exists an alternative synthesis route for CDP-diacylglycerol that takes place in the endoplasmic reticulum. This second route may supplement this pathway. All membrane-localized enzymes are coloured dark green in the image. First, dihydroxyacetone phosphate (or glycerone phosphate) from glycolysis is used by the cytosolic enzyme glycerol-3-phosphate dehydrogenase [NAD(+)] to synthesize sn-glycerol 3-phosphate. Second, the mitochondrial outer membrane enzyme glycerol-3-phosphate acyltransferase esterifies an acyl-group to the sn-1 position of sn-glycerol 3-phosphate to form 1-acyl-sn-glycerol 3-phosphate (lysophosphatidic acid or LPA). Third, the enzyme 1-acyl-sn-glycerol-3-phosphate acyltransferase converts LPA into phosphatidic acid (PA or 1,2-diacyl-sn-glycerol 3-phosphate) by esterifying an acyl-group to the sn-2 position of the glycerol backbone. PA is then transferred to the inner mitochondrial membrane to continue cardiolipin synthesis. Fourth, magnesium-dependent phosphatidate cytidylyltransferase catalyzes the conversion of PA into CDP-diacylglycerol. Fifth, CDP-diacylglycerol--glycerol-3-phosphate 3-phosphatidyltransferase synthesizes phosphatidylglycerophosphate (PGP). Sixth, phosphatidylglycerophosphatase and protein-tyrosine phosphatase dephosphorylates PGP to form phosphatidylglycerol (PG). Last, cardiolipin synthase catalyzes the synthesis of cardiolipin by transferring a phosphatidyl group from a second CDP-diacylglycerol to PG. It requires a divalent metal cation cofactor. Newly synthesized cardiolipins undergo remodeling, a process carried out by the enzyme tafazzin. A mutated tafazzin gene disrupts this post-synthetic remodeling and causes Barth syndrome (BTHS), an X-linked human disease (PMID: 16973164). BTHS patients seem to lack acyl specificity and consequently, many potential cardiolipin species can exist (PMID: 16226238).

## Steps
1. NADH + Dihydroxyacetone phosphate + Hydrogen Ion => NAD + Glycerol 3-phosphate; catalyst: Glycerol-3-phosphate dehydrogenase [NAD(+)], cytoplasmic (GPD1)
2. Isododecanoyl-CoA + Glycerol 3-phosphate => Coenzyme A + LPA(i-12:0/0:0); catalyst: Glycerol-3-phosphate acyltransferase 1, mitochondrial (GPAM)
3. LPA(i-12:0/0:0) + Isotetracosanoyl-CoA => Coenzyme A + PA(i-12:0/i-24:0); catalyst: 1-acyl-sn-glycerol-3-phosphate acyltransferase epsilon (AGPAT5)
4. PA(i-12:0/i-24:0) + Cytidine triphosphate => CDP-DG(i-12:0/i-24:0) + Pyrophosphate; catalyst: Phosphatidate cytidylyltransferase 2 (CDS2); EC 2.7.7.41
5. CDP-DG(i-12:0/i-24:0) + Glycerol 3-phosphate => Cytidine monophosphate + PGP(i-12:0/i-24:0); catalyst: CDP-diacylglycerol--glycerol-3-phosphate 3-phosphatidyltransferase, mitochondrial (PGS1); EC 2.7.8.5
6. Water + PGP(i-12:0/i-24:0) => PG(i-12:0/i-24:0) + Phosphate; catalyst: Phosphatidylglycerophosphatase and protein-tyrosine phosphatase 1 (PTPMT1)
7. PG(i-12:0/i-24:0) + CDP-DG(i-12:0/i-20:0) => Cytidine monophosphate + CL(i-12:0/i-24:0/i-12:0/i-20:0); catalyst: Cardiolipin synthase (CRLS1)

## Linked pathways
Glycolysis via Dihydroxyacetone phosphate

## Proteins
Phosphatidate cytidylyltransferase 2 (CDS2, O95674); Cardiolipin synthase (CRLS1, Q9UJA2); CDP-diacylglycerol--glycerol-3-phosphate 3-phosphatidyltransferase, mitochondrial (PGS1, Q32NB8); Glycerol-3-phosphate acyltransferase 1, mitochondrial (GPAM, Q9HCL2); Glycerol-3-phosphate dehydrogenase [NAD(+)], cytoplasmic (GPD1, P21695); Phosphatidylglycerophosphatase and protein-tyrosine phosphatase 1 (PTPMT1, Q8WUK0); 1-acyl-sn-glycerol-3-phosphate acyltransferase epsilon (AGPAT5, Q9NUQ2)

## Metabolites
CDP-DG(i-12:0/i-20:0); CDP-DG(i-12:0/i-24:0); CL(i-12:0/i-24:0/i-12:0/i-20:0); Coenzyme A; Cytidine monophosphate; Cytidine triphosphate; Dihydroxyacetone phosphate; Glycerol 3-phosphate; Hydrogen Ion; Isododecanoyl-CoA; Isotetracosanoyl-CoA; LPA(i-12:0/0:0); NAD; NADH; PA(i-12:0/i-24:0); PG(i-12:0/i-24:0); PGP(i-12:0/i-24:0); Phosphate; Pyrophosphate; Water

## References
PMID 16678169, PMID 21173190, PMID 22409430, PMID 18238778, PMID 16460752, PMID 24549054, PMID 7772607, PMID 14702039, PMID 17974005